SRR9275422.asm1 (Gibbons-Lab/2021_microbiome_course_data): ATP-driven transport
Organism: an organism or community that the file does not name
12 reactions and 17 genes.
The model file names no subsystems; reactions are grouped by the subsystem or pathway that their identifiers have in BiGG, VMH, KEGG or MetaCyc, so a group may be only a fragment of its pathway.

1. L-arginine transport via ABC system, EC 3.6.3.21
   L-Arginine [extracellular space] + ATP [cytosol] + H2O [cytosol] -> ADP [cytosol] + L-Arginine [cytosol] + H+ [cytosol] + Phosphate [cytosol]
   Genes: k141_16_98 or k141_16_99 or k141_8_123 or (k141_16_97 and k141_16_99) or (k141_16_96 and k141_16_98 and k141_16_99)
   Rhea 29879, 29880; MetaNetX MNXR95952

2. L-asparagine transport via ABC system
   L-Asparagine [extracellular space] + ATP [cytosol] + H2O [cytosol] -> ADP [cytosol] + L-Asparagine [cytosol] + H+ [cytosol] + Phosphate [cytosol]
   Genes: k141_16_98 or k141_16_99 or k141_8_123
   MetaNetX MNXR96065

3. Glycine transport via ABC system
   ATP [cytosol] + Glycine [extracellular space] + H2O [cytosol] -> ADP [cytosol] + Glycine [cytosol] + H+ [cytosol] + Phosphate [cytosol]
   Genes: k141_16_98 or k141_16_99 or k141_8_123
   MetaNetX MNXR100367

4. L-lysine transport via ABC system, EC 3.6.3.21
   ATP [cytosol] + H2O [cytosol] + L-Lysine [extracellular space] -> ADP [cytosol] + H+ [cytosol] + L-Lysine [cytosol] + Phosphate [cytosol]
   Genes: k141_16_171 or k141_16_98 or k141_16_99 or k141_8_123
   Rhea 29887, 29888; MetaNetX MNXR101265

5. NAabc
   ATP [cytosol] + H2O [cytosol] + Sodium [extracellular space] -> ADP [cytosol] + H+ [cytosol] + Sodium [cytosol] + Phosphate [cytosol]
   Genes: k141_10_65 or k141_28_133 or k141_28_146

6. NO3abc
   ATP [cytosol] + H2O [cytosol] + Nitrate [extracellular space] -> ADP [cytosol] + H+ [cytosol] + Nitrate [cytosol] + Phosphate [cytosol]
   Genes: k141_28_268

7. PHEabc
   ATP [cytosol] + H2O [cytosol] + L-Phenylalanine [extracellular space] -> ADP [cytosol] + H+ [cytosol] + L-Phenylalanine [cytosol] + Phosphate [cytosol]
   Genes: k141_16_98 or k141_16_99 or k141_8_123

8. Raffinose transport via ABC system (import)
   ATP [cytosol] + H2O [cytosol] + Raffinose [extracellular space] -> ADP [cytosol] + H+ [cytosol] + Phosphate [cytosol] + Raffinose [cytosol]
   Genes: k141_7_14 and k141_7_15
   MetaNetX MNXR103417

9. L-serine transport via ABC system
   ATP [cytosol] + H2O [cytosol] + L-Serine [extracellular space] -> ADP [cytosol] + H+ [cytosol] + Phosphate [cytosol] + L-Serine [cytosol]
   Genes: k141_16_98 or k141_16_99 or k141_8_123
   MetaNetX MNXR104351

10. L-threonine transport via ABC system
   ATP [cytosol] + H2O [cytosol] + L-Threonine [extracellular space] -> ADP [cytosol] + H+ [cytosol] + Phosphate [cytosol] + L-Threonine [cytosol]
   Genes: k141_16_98 or k141_16_99 or k141_8_123 or (k141_16_245 and k141_16_246 and k141_16_247 and k141_16_248 and k141_16_249)
   MetaNetX MNXR104849

11. TRPabc
   ATP [cytosol] + H2O [cytosol] + L-Tryptophan [extracellular space] -> ADP [cytosol] + H+ [cytosol] + Phosphate [cytosol] + L-Tryptophan [cytosol]
   Genes: k141_16_98 or k141_16_99 or k141_8_123

12. TYRabc
   ATP [cytosol] + H2O [cytosol] + L-Tyrosine [extracellular space] -> ADP [cytosol] + H+ [cytosol] + Phosphate [cytosol] + L-Tyrosine [cytosol]
   Genes: k141_16_98 or k141_16_99 or k141_8_123